1334 (emmaatlls/git_repository_emma): Fatty acid activation
Organism: an organism or community that the file does not name
8 reactions and 2 genes.
The model file names no subsystems; reactions are grouped by the subsystem or pathway that their identifiers have in BiGG, VMH, KEGG or MetaCyc, so a group may be only a fragment of its pathway.

1. Fatty acid  CoA ligase  hexadecanoate, EC 6.2.1.3
   ATP + CoA + Hexadecanoate (n-C16:0) → AMP + Palmitoyl-CoA (n-C16:0CoA) + Diphosphate  (cytosol)
   Genes: BIPGIN_02876 or BIPGIN_03775
   Rhea 30751, 30752; KEGG R01280; MetaNetX MNXR99153

2. Fatty acid  CoA ligase  hexadecenoate
   ATP + CoA + Hexadecenoate (n-C16:1) → AMP + Hexadecenoyl-CoA (n-C16:1CoA) + Diphosphate  (cytosol)
   Genes: BIPGIN_02876 or BIPGIN_03775
   MetaNetX MNXR99156

3. Fatty acid  CoA ligase  octadecanoate, EC 6.2.1.3
   ATP + CoA + Octadecanoate (n-C18:0) → AMP + Diphosphate + Stearoyl-CoA (n-C18:0CoA)  (cytosol)
   Genes: BIPGIN_02876
   Rhea 33615, 33616; MetaNetX MNXR99164

4. Fatty acid  CoA ligase  octadecenoate
   ATP + CoA + Octadecenoate (n-C18:1) → AMP + Octadecenoyl-CoA (n-C18:1CoA) + Diphosphate  (cytosol)
   Genes: BIPGIN_02876 or BIPGIN_03775
   MetaNetX MNXR99168

5. Fatty-acid--CoA ligase
   ATP + CoA + Vaccenic acid → AMP + Diphosphate + Vaccenyl coenzyme A  (cytosol)
   Genes: BIPGIN_02876
   MetaNetX MNXR99170

6. Linoleic acid:CoA ligase (AMP-forming), EC 6.2.1.3
   ATP + CoA + Linoleic acid (all cis C18:2) n-6 → AMP + Linoleic coenzyme A + Diphosphate  (cytosol)
   Genes: BIPGIN_02876
   Rhea 33651, 33652; MetaNetX MNXR99175

7. Fatty-acid--CoA ligase
   Arachidic acid + ATP + CoA ⇌ AMP + Arachidyl coenzyme A + Diphosphate  (cytosol)
   MetaNetX MNXR99181

8. Fatty-acid--CoA ligase (octanoate), EC 6.2.1.3
   ATP + CoA + Octanoate (n-C8:0) → AMP + Octanoyl-CoA (n-C8:0CoA) + Diphosphate  (cytosol)
   Genes: BIPGIN_02876
   Rhea 33631, 33632; MetaNetX MNXR99205

Genes: BIPGIN_02876, BIPGIN_03775